Metabolic pathways - Plasmodium vivax (part 1 of 3)
KEGG pathway pvx01100
Organism: Plasmodium vivax (Eukaryotes > Protists > Alveolates > Apicomplexans)
Projected from a reference pathway through KEGG orthologs, so not all of it need apply to this organism.
Class: Pathway map

Fatty acid biosynthesis, elongation (module M00083, complete in this genome):
(1) Acetyl-[acyl-carrier protein] + Malonyl-[acyl-carrier protein] <=> Acetoacetyl-[acp]. Acetyl-[acyl-carrier protein] + Malonyl-[acyl-carrier protein] <=> Acetoacetyl-[acp] + CO2 + Acyl-carrier protein (R04355, EC 2.3.1.179). Catalysed by 3-oxoacyl-[acyl-carrier-protein] synthase II: PVX_114420.
(2) Acetoacetyl-[acp] <=> (3R)-3-Hydroxybutanoyl-[acyl-carrier protein]. (3R)-3-Hydroxybutanoyl-[acyl-carrier protein] + NADP+ <=> Acetoacetyl-[acp] + NADPH + H+ (R04533, EC 1.1.1.100). Catalysed by 3-oxoacyl-[acyl-carrier protein] reductase: PVX_099555.
(3) (3R)-3-Hydroxybutanoyl-[acyl-carrier protein] <=> But-2-enoyl-[acyl-carrier protein]. (3R)-3-Hydroxybutanoyl-[acyl-carrier protein] <=> But-2-enoyl-[acyl-carrier protein] + H2O (R04428, EC 4.2.1.59). Catalysed by 3-hydroxyacyl-[acyl-carrier-protein] dehydratase: PVX_116720.
(4) But-2-enoyl-[acyl-carrier protein] <=> Butyryl-[acp]. Butyryl-[acp] + NAD+ <=> But-2-enoyl-[acyl-carrier protein] + NADH + H+ (R04429, EC 1.3.1.9). Catalysed by enoyl-[acyl-carrier protein] reductase I: PVX_113890. Alternatively: Butyryl-[acp] + NADP+ <=> But-2-enoyl-[acyl-carrier protein] + NADPH + H+ (R04430, EC 1.3.1.10). Catalysed by enoyl-[acyl-carrier protein] reductase I: PVX_113890.
(5) Butyryl-[acp] + Malonyl-[acyl-carrier protein] <=> 3-Oxohexanoyl-[acp]. Butyryl-[acp] + Malonyl-[acyl-carrier protein] <=> 3-Oxohexanoyl-[acp] + CO2 + Acyl-carrier protein (R04952, EC 2.3.1.179). Catalysed by 3-oxoacyl-[acyl-carrier-protein] synthase II: PVX_114420.
(6) 3-Oxohexanoyl-[acp] <=> (3R)-3-Hydroxyhexanoyl-[acyl-carrier protein]. (3R)-3-Hydroxyhexanoyl-[acyl-carrier protein] + NADP+ <=> 3-Oxohexanoyl-[acp] + NADPH + H+ (R04953, EC 1.1.1.100). Catalysed by 3-oxoacyl-[acyl-carrier protein] reductase: PVX_099555.
(7) (3R)-3-Hydroxyhexanoyl-[acyl-carrier protein] <=> trans-Hex-2-enoyl-[acp]. (3R)-3-Hydroxyhexanoyl-[acyl-carrier protein] <=> trans-Hex-2-enoyl-[acp] + H2O (R04954, EC 4.2.1.59). Catalysed by 3-hydroxyacyl-[acyl-carrier-protein] dehydratase: PVX_116720.
(8) trans-Hex-2-enoyl-[acp] <=> Hexanoyl-[acp]. Hexanoyl-[acp] + NAD+ <=> trans-Hex-2-enoyl-[acp] + NADH + H+ (R04955, EC 1.3.1.9). Catalysed by enoyl-[acyl-carrier protein] reductase I: PVX_113890. Alternatively: Hexanoyl-[acp] + NADP+ <=> trans-Hex-2-enoyl-[acp] + NADPH + H+ (R04956, EC 1.3.1.10). Catalysed by enoyl-[acyl-carrier protein] reductase I: PVX_113890.
(9) Hexanoyl-[acp] + Malonyl-[acyl-carrier protein] <=> 3-Oxooctanoyl-[acp]. Hexanoyl-[acp] + Malonyl-[acyl-carrier protein] <=> 3-Oxooctanoyl-[acp] + CO2 + Acyl-carrier protein (R04957, EC 2.3.1.179). Catalysed by 3-oxoacyl-[acyl-carrier-protein] synthase II: PVX_114420.
(10) 3-Oxooctanoyl-[acp] <=> (3R)-3-Hydroxyoctanoyl-[acyl-carrier protein]. (3R)-3-Hydroxyoctanoyl-[acyl-carrier protein] + NADP+ <=> 3-Oxooctanoyl-[acp] + NADPH + H+ (R04536, EC 1.1.1.100). Catalysed by 3-oxoacyl-[acyl-carrier protein] reductase: PVX_099555.
(11) (3R)-3-Hydroxyoctanoyl-[acyl-carrier protein] <=> trans-Oct-2-enoyl-[acp]. (3R)-3-Hydroxyoctanoyl-[acyl-carrier protein] <=> trans-Oct-2-enoyl-[acp] + H2O (R04537, EC 4.2.1.59). Catalysed by 3-hydroxyacyl-[acyl-carrier-protein] dehydratase: PVX_116720.
(12) trans-Oct-2-enoyl-[acp] <=> Octanoyl-[acp]. Octanoyl-[acp] + NAD+ <=> trans-Oct-2-enoyl-[acp] + NADH + H+ (R04958, EC 1.3.1.9). Catalysed by enoyl-[acyl-carrier protein] reductase I: PVX_113890. Alternatively: Octanoyl-[acp] + NADP+ <=> trans-Oct-2-enoyl-[acp] + NADPH + H+ (R04959, EC 1.3.1.10). Catalysed by enoyl-[acyl-carrier protein] reductase I: PVX_113890.
(13) Octanoyl-[acp] + Malonyl-[acyl-carrier protein] <=> 3-Oxodecanoyl-[acp]. Octanoyl-[acp] + Malonyl-[acyl-carrier protein] <=> 3-Oxodecanoyl-[acp] + CO2 + Acyl-carrier protein (R04960, EC 2.3.1.179). Catalysed by 3-oxoacyl-[acyl-carrier-protein] synthase II: PVX_114420.
(14) 3-Oxodecanoyl-[acp] <=> (3R)-3-Hydroxydecanoyl-[acyl-carrier protein]. (3R)-3-Hydroxydecanoyl-[acyl-carrier protein] + NADP+ <=> 3-Oxodecanoyl-[acp] + NADPH (R04534, EC 1.1.1.100). Catalysed by 3-oxoacyl-[acyl-carrier protein] reductase: PVX_099555.
(15) (3R)-3-Hydroxydecanoyl-[acyl-carrier protein] <=> trans-Dec-2-enoyl-[acp]. (3R)-3-Hydroxydecanoyl-[acyl-carrier protein] <=> trans-Dec-2-enoyl-[acp] + H2O (R04535, EC 4.2.1.59). Catalysed by 3-hydroxyacyl-[acyl-carrier-protein] dehydratase: PVX_116720.
(16) trans-Dec-2-enoyl-[acp] <=> Decanoyl-[acp]. Decanoyl-[acp] + NAD+ <=> trans-Dec-2-enoyl-[acp] + NADH + H+ (R04961, EC 1.3.1.9). Catalysed by enoyl-[acyl-carrier protein] reductase I: PVX_113890. Alternatively: Decanoyl-[acp] + NADP+ <=> trans-Dec-2-enoyl-[acp] + NADPH + H+ (R04962, EC 1.3.1.10). Catalysed by enoyl-[acyl-carrier protein] reductase I: PVX_113890.
(17) Decanoyl-[acp] + Malonyl-[acyl-carrier protein] <=> 3-Oxododecanoyl-[acp]. Decanoyl-[acp] + Malonyl-[acyl-carrier protein] <=> 3-Oxododecanoyl-[acp] + CO2 + Acyl-carrier protein (R04963, EC 2.3.1.179). Catalysed by 3-oxoacyl-[acyl-carrier-protein] synthase II: PVX_114420.
(18) 3-Oxododecanoyl-[acp] <=> (3R)-3-Hydroxydodecanoyl-[acyl-carrier protein]. (3R)-3-Hydroxydodecanoyl-[acyl-carrier protein] + NADP+ <=> 3-Oxododecanoyl-[acp] + NADPH + H+ (R04964, EC 1.1.1.100). Catalysed by 3-oxoacyl-[acyl-carrier protein] reductase: PVX_099555.
(19) (3R)-3-Hydroxydodecanoyl-[acyl-carrier protein] <=> trans-Dodec-2-enoyl-[acp]. (3R)-3-Hydroxydodecanoyl-[acyl-carrier protein] <=> trans-Dodec-2-enoyl-[acp] + H2O (R04965, EC 4.2.1.59). Catalysed by 3-hydroxyacyl-[acyl-carrier-protein] dehydratase: PVX_116720.
(20) trans-Dodec-2-enoyl-[acp] <=> Dodecanoyl-[acyl-carrier protein]. Dodecanoyl-[acyl-carrier protein] + NAD+ <=> trans-Dodec-2-enoyl-[acp] + NADH + H+ (R04724, EC 1.3.1.9). Catalysed by enoyl-[acyl-carrier protein] reductase I: PVX_113890. Alternatively: Dodecanoyl-[acyl-carrier protein] + NADP+ <=> trans-Dodec-2-enoyl-[acp] + NADPH + H+ (R04725, EC 1.3.1.10). Catalysed by enoyl-[acyl-carrier protein] reductase I: PVX_113890.
(21) Dodecanoyl-[acyl-carrier protein] + Malonyl-[acyl-carrier protein] <=> 3-Oxotetradecanoyl-[acp]. Dodecanoyl-[acyl-carrier protein] + Malonyl-[acyl-carrier protein] <=> 3-Oxotetradecanoyl-[acp] + CO2 + Acyl-carrier protein (R04726, EC 2.3.1.179). Catalysed by 3-oxoacyl-[acyl-carrier-protein] synthase II: PVX_114420.
(22) 3-Oxotetradecanoyl-[acp] <=> (3R)-3-Hydroxytetradecanoyl-[acyl-carrier protein]. (3R)-3-Hydroxytetradecanoyl-[acyl-carrier protein] + NADP+ <=> 3-Oxotetradecanoyl-[acp] + NADPH + H+ (R04566, EC 1.1.1.100). Catalysed by 3-oxoacyl-[acyl-carrier protein] reductase: PVX_099555.
(23) (3R)-3-Hydroxytetradecanoyl-[acyl-carrier protein] <=> trans-Tetradec-2-enoyl-[acp]. (3R)-3-Hydroxytetradecanoyl-[acyl-carrier protein] <=> trans-Tetradec-2-enoyl-[acp] + H2O (R04568, EC 4.2.1.59). Catalysed by 3-hydroxyacyl-[acyl-carrier-protein] dehydratase: PVX_116720.
(24) trans-Tetradec-2-enoyl-[acp] <=> Tetradecanoyl-[acp]. Tetradecanoyl-[acp] + NAD+ <=> trans-Tetradec-2-enoyl-[acp] + NADH + H+ (R04966, EC 1.3.1.9). Catalysed by enoyl-[acyl-carrier protein] reductase I: PVX_113890. Alternatively: Tetradecanoyl-[acp] + NADP+ <=> trans-Tetradec-2-enoyl-[acp] + NADPH + H+ (R04967, EC 1.3.1.10). Catalysed by enoyl-[acyl-carrier protein] reductase I: PVX_113890.
(25) Tetradecanoyl-[acp] + Malonyl-[acyl-carrier protein] <=> 3-Oxohexadecanoyl-[acp]. Tetradecanoyl-[acp] + Malonyl-[acyl-carrier protein] <=> 3-Oxohexadecanoyl-[acp] + CO2 + Acyl-carrier protein (R04968, EC 2.3.1.179). Catalysed by 3-oxoacyl-[acyl-carrier-protein] synthase II: PVX_114420.
(26) 3-Oxohexadecanoyl-[acp] <=> (3R)-3-Hydroxypalmitoyl-[acyl-carrier protein]. (3R)-3-Hydroxypalmitoyl-[acyl-carrier protein] + NADP+ <=> 3-Oxohexadecanoyl-[acp] + NADPH + H+ (R04543, EC 1.1.1.100). Catalysed by 3-oxoacyl-[acyl-carrier protein] reductase: PVX_099555.
(27) (3R)-3-Hydroxypalmitoyl-[acyl-carrier protein] <=> trans-Hexadec-2-enoyl-[acp]. (3R)-3-Hydroxypalmitoyl-[acyl-carrier protein] <=> trans-Hexadec-2-enoyl-[acp] + H2O (R04544, EC 4.2.1.59). Catalysed by 3-hydroxyacyl-[acyl-carrier-protein] dehydratase: PVX_116720.
(28) trans-Hexadec-2-enoyl-[acp] <=> Hexadecanoyl-[acp]. Hexadecanoyl-[acp] + NAD+ <=> trans-Hexadec-2-enoyl-[acp] + NADH + H+ (R04969, EC 1.3.1.9). Catalysed by enoyl-[acyl-carrier protein] reductase I: PVX_113890. Alternatively: Hexadecanoyl-[acp] + NADP+ <=> trans-Hexadec-2-enoyl-[acp] + NADPH + H+ (R04970, EC 1.3.1.10). Catalysed by enoyl-[acyl-carrier protein] reductase I: PVX_113890.

Tetrahydrofolate biosynthesis, mediated by PTPS, GTP => THF (module M00841, complete in this genome):
(1) GTP <=> Formamidopyrimidine nucleoside triphosphate. GTP + H2O <=> Formamidopyrimidine nucleoside triphosphate (R00428, EC 3.5.4.16). Catalysed by GTP cyclohydrolase IA: PVX_123830.
(2) Formamidopyrimidine nucleoside triphosphate <=> 2,5-Diaminopyrimidine nucleoside triphosphate. Formamidopyrimidine nucleoside triphosphate + H2O <=> 2,5-Diaminopyrimidine nucleoside triphosphate + Formate (R05046, EC 3.5.4.16). Catalysed by GTP cyclohydrolase IA: PVX_123830.
(3) 2,5-Diaminopyrimidine nucleoside triphosphate <=> 2,5-Diamino-6-(5'-triphosphoryl-3',4'-trihydroxy-2'-oxopentyl)-amino-4-oxopyrimidine (R05048, EC 3.5.4.16). Catalysed by GTP cyclohydrolase IA: PVX_123830.
(4) 2,5-Diamino-6-(5'-triphosphoryl-3',4'-trihydroxy-2'-oxopentyl)-amino-4-oxopyrimidine <=> 7,8-Dihydroneopterin 3'-triphosphate. 7,8-Dihydroneopterin 3'-triphosphate + H2O <=> 2,5-Diamino-6-(5'-triphosphoryl-3',4'-trihydroxy-2'-oxopentyl)-amino-4-oxopyrimidine (R04639, EC 3.5.4.16). Catalysed by GTP cyclohydrolase IA: PVX_123830.
(5) 7,8-Dihydroneopterin 3'-triphosphate <=> 6-(Hydroxymethyl)-7,8-dihydropterin. 7,8-Dihydroneopterin 3'-triphosphate <=> 6-(Hydroxymethyl)-7,8-dihydropterin + Glycolaldehyde triphosphate (R11719, EC 4.1.2.60). Catalysed by dihydroneopterin triphosphate aldolase (PTPS-III) / 6-pyruvoyltetrahydropterin synthase: PVX_114505.
(6) 6-(Hydroxymethyl)-7,8-dihydropterin <=> 6-Hydroxymethyl-7,8-dihydropterin diphosphate. ATP + 6-(Hydroxymethyl)-7,8-dihydropterin <=> AMP + 6-Hydroxymethyl-7,8-dihydropterin diphosphate (R03503, EC 2.7.6.3). Catalysed by 2-amino-4-hydroxy-6-hydroxymethyldihydropteridine diphosphokinase / dihydropteroate synthase: PVX_123230.
(7) 6-Hydroxymethyl-7,8-dihydropterin diphosphate <=> Dihydropteroate. 6-Hydroxymethyl-7,8-dihydropterin diphosphate + 4-Aminobenzoate <=> Diphosphate + Dihydropteroate (R03067, EC 2.5.1.15). Catalysed by 2-amino-4-hydroxy-6-hydroxymethyldihydropteridine diphosphokinase / dihydropteroate synthase: PVX_123230.
* Alternative to steps 6-7: 6-(Hydroxymethyl)-7,8-dihydropterin <=> Dihydropteroate. 6-(Hydroxymethyl)-7,8-dihydropterin + 4-Aminobenzoate <=> Dihydropteroate + H2O (R03066, EC 2.5.1.15). Catalysed by 2-amino-4-hydroxy-6-hydroxymethyldihydropteridine diphosphokinase / dihydropteroate synthase: PVX_123230.
(8) Dihydropteroate <=> Dihydrofolate. ATP + Dihydropteroate + L-Glutamate <=> ADP + Orthophosphate + Dihydrofolate (R02237, EC 6.3.2.12, 6.3.2.17). Catalysed by dihydrofolate synthase / folylpolyglutamate synthase: PVX_116635.
(9) Dihydrofolate <=> Tetrahydrofolate. Tetrahydrofolate + NAD+ <=> Dihydrofolate + NADH + H+ (R00936, EC 1.5.1.3). Catalysed by dihydrofolate reductase / thymidylate synthase: PVX_089950. Alternatively: Tetrahydrofolate + NADP+ <=> Dihydrofolate + NADPH + H+ (R00939, EC 1.5.1.3). Catalysed by dihydrofolate reductase / thymidylate synthase: PVX_089950.

Deoxyribonucleotide biosynthesis, ADP/GDP/CDP/UDP => dATP/dGTP/dCTP/dUTP (module M00053, complete in this genome):
(1) ADP <=> dADP. dADP + Thioredoxin disulfide + H2O <=> Thioredoxin + ADP (R02017, EC 1.17.4.1). Catalysed by ribonucleoside-diphosphate reductase subunit M1: PVX_084685; ribonucleoside-diphosphate reductase subunit M2: PVX_086155, PVX_095010.
(2) dADP <=> dATP. ATP + dADP <=> ADP + dATP (R01137, EC 2.7.4.6). Catalysed by nucleoside-diphosphate kinase: PVX_115285.
(3) New starting compound: GDP <=> dGDP. dGDP + Thioredoxin disulfide + H2O <=> GDP + Thioredoxin (R02019, EC 1.17.4.1). Catalysed by ribonucleoside-diphosphate reductase subunit M1: PVX_084685; ribonucleoside-diphosphate reductase subunit M2: PVX_086155, PVX_095010.
(4) dGDP <=> dGTP. ATP + dGDP <=> ADP + dGTP (R01857, EC 2.7.4.6). Catalysed by nucleoside-diphosphate kinase: PVX_115285.
(5) New starting compound: CDP <=> dCDP. dCDP + Thioredoxin disulfide + H2O <=> Thioredoxin + CDP (R02024, EC 1.17.4.1). Catalysed by ribonucleoside-diphosphate reductase subunit M1: PVX_084685; ribonucleoside-diphosphate reductase subunit M2: PVX_086155, PVX_095010.
(6) dCDP <=> dCTP. ATP + dCDP <=> ADP + dCTP (R02326, EC 2.7.4.6). Catalysed by nucleoside-diphosphate kinase: PVX_115285.
(7) New starting compound: UDP <=> dUDP. dUDP + Thioredoxin disulfide + H2O <=> Thioredoxin + UDP (R02018, EC 1.17.4.1). Catalysed by ribonucleoside-diphosphate reductase subunit M1: PVX_084685; ribonucleoside-diphosphate reductase subunit M2: PVX_086155, PVX_095010.
(8) dUDP <=> dUTP. ATP + dUDP <=> ADP + dUTP (R02331, EC 2.7.4.6). Catalysed by nucleoside-diphosphate kinase: PVX_115285.

Citrate cycle, first carbon oxidation, oxaloacetate => 2-oxoglutarate (module M00010, complete in this genome):
(1) Oxaloacetate + Acetyl-CoA <=> Citrate. Citrate + CoA <=> Acetyl-CoA + H2O + Oxaloacetate (R00351, EC 2.3.3.1). Catalysed by citrate synthase: PVX_111595, PVX_210290, PVX_211290, PVX_223290, PVX_224290, PVX_225290, PVX_226290, PVX_228290.
(2) Citrate <=> Isocitrate. Citrate <=> cis-Aconitate + H2O (R01325, EC 4.2.1.3). Catalysed by aconitate hydratase: PVX_083005. Then: Isocitrate <=> cis-Aconitate + H2O (R01900, EC 4.2.1.3). Catalysed by aconitate hydratase: PVX_083005. Alternatively: Citrate <=> Isocitrate (R01324, EC 4.2.1.3). Catalysed by aconitate hydratase: PVX_083005.
(3) Isocitrate <=> 2-Oxoglutarate. Isocitrate + NADP+ <=> Oxalosuccinate + NADPH + H+ (R01899, EC 1.1.1.42). Catalysed by isocitrate dehydrogenase: PVX_083185. Then: Oxalosuccinate <=> 2-Oxoglutarate + CO2 (R00268, EC 1.1.1.42). Catalysed by isocitrate dehydrogenase: PVX_083185. Alternatively: Isocitrate + NADP+ <=> 2-Oxoglutarate + CO2 + NADPH + H+ (R00267, EC 1.1.1.42). Catalysed by isocitrate dehydrogenase: PVX_083185.

Pyrimidine deoxyribonucleotide biosynthesis, UDP => dTTP (module M00938, complete in this genome):
(1) UDP <=> dUDP. Reaction R02018 (PVX_084685, PVX_086155, PVX_095010), as in step 7 of module M00053.
(2) dUDP <=> dUTP. Reaction R02331 (PVX_115285), as in step 8 of module M00053.
(3) dUTP <=> dUMP. dUTP + H2O <=> dUMP + Diphosphate (R02100, EC 3.6.1.23). Catalysed by dUTP diphosphatase: PVX_091970.
(4) dUMP <=> dTMP. dUMP + 5,10-Methylenetetrahydrofolate <=> Dihydrofolate + dTMP (R02101, EC 2.1.1.45). Catalysed by dihydrofolate reductase / thymidylate synthase: PVX_089950.
(5) dTMP <=> dTDP. ATP + dTMP <=> ADP + dTDP (R02094, EC 2.7.4.9). Catalysed by dTMP kinase: PVX_101455.
(6) dTDP <=> dTTP. ATP + dTDP <=> ADP + dTTP (R02093, EC 2.7.4.6). Catalysed by nucleoside-diphosphate kinase: PVX_115285.

Guanine ribonucleotide biosynthesis, IMP => GDP,GTP (module M00050, complete in this genome):
(1) IMP <=> Xanthosine 5'-phosphate. IMP + NAD+ + H2O <=> Xanthosine 5'-phosphate + NADH + H+ (R01130, EC 1.1.1.205). Catalysed by IMP dehydrogenase: PVX_099455.
(2) Xanthosine 5'-phosphate <=> GMP. ATP + Xanthosine 5'-phosphate + Ammonia <=> AMP + Diphosphate + GMP (R01230, EC 6.3.5.2). Catalysed by GMP synthase (glutamine-hydrolysing): PVX_094850. Alternatively: ATP + Xanthosine 5'-phosphate + L-Glutamine + H2O <=> AMP + Diphosphate + GMP + L-Glutamate (R01231, EC 6.3.5.2). Catalysed by GMP synthase (glutamine-hydrolysing): PVX_094850.
(3) GMP <=> GDP. ATP + GMP <=> ADP + GDP (R00332, EC 2.7.4.8). Catalysed by guanylate kinase: PVX_099895.
(4) GDP <=> GTP. ATP + GDP <=> ADP + GTP (R00330, EC 2.7.4.6). Catalysed by nucleoside-diphosphate kinase: PVX_115285.

Pyrimidine ribonucleotide biosynthesis, UMP => UDP/UTP,CDP/CTP (module M00052, complete in this genome):
(1) UMP <=> UDP. ATP + UMP <=> ADP + UDP (R00158, EC 2.7.4.14). Catalysed by UMP-CMP kinase: PVX_081230.
(2) UDP <=> UTP. ATP + UDP <=> ADP + UTP (R00156, EC 2.7.4.6). Catalysed by nucleoside-diphosphate kinase: PVX_115285.
(3) UTP <=> CTP. ATP + UTP + Ammonia <=> ADP + Orthophosphate + CTP (R00571, EC 6.3.4.2). Catalysed by CTP synthase: PVX_085940. Alternatively: ATP + UTP + L-Glutamine + H2O <=> ADP + Orthophosphate + CTP + L-Glutamate (R00573, EC 6.3.4.2). Catalysed by CTP synthase: PVX_085940.
(4) CTP <=> CDP. ATP + CDP <=> ADP + CTP (R00570, EC 2.7.4.6). Catalysed by nucleoside-diphosphate kinase: PVX_115285.

Pentose phosphate pathway, oxidative phase, glucose-6P => ribulose-5P (module M00006, complete in this genome):
(1) beta-D-Glucose 6-phosphate <=> D-Glucono-1,5-lactone 6-phosphate. beta-D-Glucose 6-phosphate + NADP+ <=> D-Glucono-1,5-lactone 6-phosphate + NADPH + H+ (R02736, EC 1.1.1.363, 1.1.1.49). Catalysed by glucose-6-phosphate 1-dehydrogenase: PVX_117790. Alternatively: beta-D-Glucose 6-phosphate + NAD+ <=> D-Glucono-1,5-lactone 6-phosphate + NADH + H+ (R10907, EC 1.1.1.363). Catalysed by glucose-6-phosphate 1-dehydrogenase: PVX_117790.
(2) D-Glucono-1,5-lactone 6-phosphate <=> 6-Phospho-D-gluconate. D-Glucono-1,5-lactone 6-phosphate + H2O <=> 6-Phospho-D-gluconate (R02035, EC 3.1.1.31). Catalysed by 6-phosphogluconolactonase: PVX_117790.
(3) 6-Phospho-D-gluconate <=> D-Ribulose 5-phosphate. 6-Phospho-D-gluconate + NADP+ <=> D-Ribulose 5-phosphate + CO2 + NADPH + H+ (R01528, EC 1.1.1.44). Catalysed by 6-phosphogluconate dehydrogenase: PVX_117745. Alternatively: 6-Phospho-D-gluconate + NAD+ <=> D-Ribulose 5-phosphate + CO2 + NADH + H+ (R10221, EC 1.1.1.343). Catalysed by 6-phosphogluconate dehydrogenase: PVX_117745.

Adenine ribonucleotide biosynthesis, IMP => ADP,ATP (module M00049, complete in this genome):
(1) IMP <=> N6-(1,2-Dicarboxyethyl)-AMP. GTP + IMP + L-Aspartate <=> GDP + Orthophosphate + N6-(1,2-Dicarboxyethyl)-AMP (R01135, EC 6.3.4.4). Catalysed by adenylosuccinate synthase: PVX_114710.
(2) N6-(1,2-Dicarboxyethyl)-AMP <=> AMP. N6-(1,2-Dicarboxyethyl)-AMP <=> Fumarate + AMP (R01083, EC 4.3.2.2). Catalysed by adenylosuccinate lyase: PVX_003765.
(3) AMP <=> ADP. ATP + AMP <=> 2 ADP (R00127, EC 2.7.4.3). Catalysed by adenylate kinase: PVX_089565, PVX_089735, PVX_094660; adenylate kinase: PVX_081255.
(4) ADP <=> ATP. ATP + NDP <=> ADP + Nucleoside triphosphate (R00331, EC 2.7.4.6). Catalysed by nucleoside-diphosphate kinase: PVX_115285.

Fatty acid biosynthesis, initiation (module M00082, complete in this genome):
(1) Acetyl-CoA <=> Malonyl-CoA. ATP + Acetyl-CoA + HCO3- <=> ADP + Orthophosphate + Malonyl-CoA (R00742, EC 6.4.1.2). Catalysed by acetyl-CoA carboxylase / biotin carboxylase 1: PVX_116985.
(2) Malonyl-CoA <=> Malonyl-[acyl-carrier protein]. Malonyl-CoA + Acyl-carrier protein <=> CoA + Malonyl-[acyl-carrier protein] (R01626, EC 2.3.1.39). Catalysed by [acyl-carrier-protein] S-malonyltransferase: PVX_122435.
(3) From the substrate of step 1: Acetyl-CoA <=> Acetyl-[acyl-carrier protein]. Reaction R01624. No gene is listed for this step.
(4) Acetyl-[acyl-carrier protein] + Malonyl-[acyl-carrier protein] <=> Acetoacetyl-[acp]. Reaction R04355 (PVX_114420), as in step 1 of module M00083.
* Alternative to steps 3-4: Acetyl-CoA + Malonyl-[acyl-carrier protein] <=> Acetoacetyl-[acp]. Acetyl-CoA + Malonyl-[acyl-carrier protein] <=> Acetoacetyl-[acp] + CoA + CO2 (R10707, EC 2.3.1.180). Catalysed by 3-oxoacyl-[acyl-carrier-protein] synthase III: PVX_002960.

UDP-Glc biosynthesis, Glc => UDP-Glc (module M00549, complete in this genome):
(1) alpha-D-Glucose <=> alpha-D-Glucose 6-phosphate. ATP + alpha-D-Glucose <=> ADP + alpha-D-Glucose 6-phosphate (R01786, EC 2.7.1.1). Catalysed by hexokinase: PVX_114315.
(2) alpha-D-Glucose 6-phosphate <=> D-Glucose 1-phosphate. D-Glucose 1-phosphate <=> alpha-D-Glucose 6-phosphate (R00959, EC 5.4.2.2). Catalysed by phosphoglucomutase: PVX_094845.
(3) D-Glucose 1-phosphate <=> UDP-glucose. UTP + D-Glucose 1-phosphate <=> Diphosphate + UDP-glucose (R00289, EC 2.7.7.64). Catalysed by UDP-sugar pyrophosphorylase: PVX_080375.

Phosphatidylethanolamine (PE) biosynthesis, ethanolamine => PE (module M00092, complete in this genome):
(1) Ethanolamine <=> Ethanolamine phosphate. ATP + Ethanolamine <=> ADP + Ethanolamine phosphate (R01468, EC 2.7.1.82). Catalysed by ethanolamine kinase: PVX_091845.
(2) Ethanolamine phosphate <=> CDP-ethanolamine. CTP + Ethanolamine phosphate <=> Diphosphate + CDP-ethanolamine (R02038, EC 2.7.7.14). Catalysed by ethanolamine-phosphate cytidylyltransferase: PVX_083280.
(3) CDP-ethanolamine <=> Phosphatidylethanolamine. CDP-ethanolamine + 1,2-Diacyl-sn-glycerol <=> CMP + Phosphatidylethanolamine (R02057, EC 2.7.8.1). Catalysed by ethanolaminephosphotransferase: PVX_114515.

GDP-Man biosynthesis, Man => GDP-Man (module M01015, complete in this genome):
(1) D-Mannose <=> D-Mannose 6-phosphate. ATP + D-Mannose <=> ADP + D-Mannose 6-phosphate (R01326, EC 2.7.1.1). Catalysed by hexokinase: PVX_114315.
(2) D-Mannose 6-phosphate <=> D-Mannose 1-phosphate (R01818, EC 5.4.2.8). Catalysed by phosphomannomutase: PVX_001740.
(3) D-Mannose 1-phosphate <=> GDP-mannose. GTP + D-Mannose 1-phosphate <=> Diphosphate + GDP-mannose (R00885, EC 2.7.7.13). Catalysed by mannose-1-phosphate guanylyltransferase: PVX_085435.

GDP-L-Fuc biosynthesis, GDP-Man => GDP-L-Fuc (module M01016, complete in this genome):
(1) GDP-mannose <=> GDP-4-dehydro-6-deoxy-D-mannose. GDP-mannose <=> GDP-4-dehydro-6-deoxy-D-mannose + H2O (R00888, EC 4.2.1.47). Catalysed by GDPmannose 4,6-dehydratase: PVX_123080.
(2) GDP-4-dehydro-6-deoxy-D-mannose <=> GDP-L-fucose. GDP-L-fucose + NADP+ <=> GDP-4-dehydro-6-deoxy-D-mannose + NADPH + H+ (R05692, EC 1.1.1.271). Catalysed by GDP-L-fucose synthase: PVX_094915.

Citrate cycle (TCA cycle, Krebs cycle) (module M00009, partly present):
(1) Acetyl-CoA + Oxaloacetate <=> Citrate. Reaction R00351 (PVX_111595, PVX_210290, PVX_211290, PVX_223290, PVX_224290, PVX_225290, PVX_226290, PVX_228290), as in step 1 of module M00010.
(2) Citrate <=> Isocitrate. Reaction R01325 (PVX_083005), as in step 2 of module M00010. Then: Reaction R01900 (PVX_083005), as in step 2 of module M00010. Alternatively: Reaction R01324 (PVX_083005), as in step 2 of module M00010.
(3) Isocitrate <=> 2-Oxoglutarate. Reaction R01899 (PVX_083185), as in step 3 of module M00010. Then: Reaction R00268 (PVX_083185), as in step 3 of module M00010. Alternatively: Reaction R00267 (PVX_083185), as in step 3 of module M00010.
(4) 2-Oxoglutarate + Enzyme N6-(lipoyl)lysine => [Dihydrolipoyllysine-residue succinyltransferase] S-succinyldihydrolipoyllysine. 2-Oxoglutarate + Thiamin diphosphate <=> 3-Carboxy-1-hydroxypropyl-ThPP + CO2 (R00621, EC 1.2.4.2). Catalysed by 2-oxoglutarate dehydrogenase E1 component: PVX_089325. Then: 3-Carboxy-1-hydroxypropyl-ThPP + Enzyme N6-(lipoyl)lysine <=> [Dihydrolipoyllysine-residue succinyltransferase] S-succinyldihydrolipoyllysine + Thiamin diphosphate (R03316, EC 1.2.4.2). Catalysed by 2-oxoglutarate dehydrogenase E1 component: PVX_089325. Alternatively: 2-Oxoglutarate + Enzyme N6-(lipoyl)lysine <=> [Dihydrolipoyllysine-residue succinyltransferase] S-succinyldihydrolipoyllysine + CO2 (R01700, EC 1.2.4.2). Catalysed by 2-oxoglutarate dehydrogenase E1 component: PVX_089325.
(5) [Dihydrolipoyllysine-residue succinyltransferase] S-succinyldihydrolipoyllysine => Succinyl-CoA + Enzyme N6-(dihydrolipoyl)lysine. Succinyl-CoA + Enzyme N6-(dihydrolipoyl)lysine <=> CoA + [Dihydrolipoyllysine-residue succinyltransferase] S-succinyldihydrolipoyllysine (R02570, EC 2.3.1.61). Catalysed by 2-oxoglutarate dehydrogenase E2 component (dihydrolipoamide succinyltransferase): PVX_122850.
(6) Enzyme N6-(dihydrolipoyl)lysine <=> Enzyme N6-(lipoyl)lysine. Enzyme N6-(dihydrolipoyl)lysine + NAD+ <=> Enzyme N6-(lipoyl)lysine + NADH + H+ (R07618, EC 1.8.1.4). Catalysed by dihydrolipoyl dehydrogenase: PVX_089610, PVX_100555.
(7) Succinyl-CoA <=> Succinate. GTP + Succinate + CoA <=> GDP + Orthophosphate + Succinyl-CoA (R00432, EC 6.2.1.4). Catalysed by succinyl-CoA synthetase alpha subunit: PVX_091100; succinyl-CoA synthetase beta subunit: PVX_084960. Alternatively: ITP + Succinate + CoA <=> IDP + Orthophosphate + Succinyl-CoA (R00727, EC 6.2.1.4). Catalysed by succinyl-CoA synthetase alpha subunit: PVX_091100; succinyl-CoA synthetase beta subunit: PVX_084960.
(8) Succinate <=> Fumarate. Quinone + Succinate <=> Hydroquinone + Fumarate (R02164, EC 1.3.5.1). Catalysed by succinate dehydrogenase (ubiquinone) flavoprotein subunit: PVX_111005; succinate dehydrogenase (ubiquinone) iron-sulfur subunit: PVX_123345.
(9) Fumarate <=> (S)-Malate. (S)-Malate <=> Fumarate + H2O (R01082, EC 4.2.1.2). Catalysed by fumarate hydratase, class I: PVX_099805.
(10) (S)-Malate <=> Oxaloacetate. (S)-Malate + Quinone <=> Oxaloacetate + Hydroquinone (R00361, EC 1.1.5.4). Catalysed by malate dehydrogenase (quinone): PVX_113980.

Pentose phosphate pathway (Pentose phosphate cycle) (module M00004, partly present):
(1) beta-D-Glucose 6-phosphate <=> D-Glucono-1,5-lactone 6-phosphate. Reaction R02736 (PVX_117790), as in step 1 of module M00006. Alternatively: Reaction R10907 (PVX_117790), as in step 1 of module M00006.
(2) D-Glucono-1,5-lactone 6-phosphate <=> 6-Phospho-D-gluconate. Reaction R02035 (PVX_117790), as in step 2 of module M00006.
(3) 6-Phospho-D-gluconate <=> D-Ribulose 5-phosphate. Reaction R01528 (PVX_117745), as in step 3 of module M00006. Alternatively: Reaction R10221 (PVX_117745), as in step 3 of module M00006.
(4) D-Ribulose 5-phosphate <=> D-Xylulose 5-phosphate (R01529, EC 5.1.3.1). Catalysed by ribulose-phosphate 3-epimerase: PVX_123635.
(5) From the product of step 3: D-Ribulose 5-phosphate <=> D-Ribose 5-phosphate. D-Ribose 5-phosphate <=> D-Ribulose 5-phosphate (R01056, EC 5.3.1.6). Catalysed by ribose 5-phosphate isomerase A: PVX_080515.
(6) D-Ribose 5-phosphate + D-Xylulose 5-phosphate <=> Sedoheptulose 7-phosphate + D-Glyceraldehyde 3-phosphate. Sedoheptulose 7-phosphate + D-Glyceraldehyde 3-phosphate <=> D-Ribose 5-phosphate + D-Xylulose 5-phosphate (R01641, EC 2.2.1.1). Catalysed by transketolase: PVX_113675.
(7) Sedoheptulose 7-phosphate + D-Glyceraldehyde 3-phosphate <=> D-Erythrose 4-phosphate + D-Fructose 6-phosphate. Reaction R08575. No gene is listed for this step.
(8) D-Erythrose 4-phosphate + D-Xylulose 5-phosphate <=> D-Fructose 6-phosphate + D-Glyceraldehyde 3-phosphate. D-Fructose 6-phosphate + D-Glyceraldehyde 3-phosphate <=> D-Erythrose 4-phosphate + D-Xylulose 5-phosphate (R01067, EC 2.2.1.1). Catalysed by transketolase: PVX_113675.
(9) D-Fructose 6-phosphate <=> alpha-D-Glucose 6-phosphate. alpha-D-Glucose 6-phosphate <=> D-Fructose 6-phosphate (R13199, EC 5.3.1.9). Catalysed by glucose-6-phosphate isomerase: PVX_084735.
(10) alpha-D-Glucose 6-phosphate <=> beta-D-Glucose 6-phosphate (R02739, EC 5.3.1.9). Catalysed by glucose-6-phosphate isomerase: PVX_084735.

Glycolysis (Embden-Meyerhof pathway), glucose => pyruvate (module M00001, partly present):
(1) alpha-D-Glucose <=> alpha-D-Glucose 6-phosphate. Reaction R01786 (PVX_114315), as in step 1 of module M00549.
(2) alpha-D-Glucose 6-phosphate <=> D-Fructose 6-phosphate. Reaction R13199 (PVX_084735), as in step 9 of module M00004.
(3) D-Fructose 6-phosphate <=> D-Fructose 1,6-bisphosphate. ATP + D-Fructose 6-phosphate <=> ADP + D-Fructose 1,6-bisphosphate (R00756, EC 2.7.1.11). Catalysed by 6-phosphofructokinase: PVX_099200.
(4) D-Fructose 1,6-bisphosphate <=> Glycerone phosphate + D-Glyceraldehyde 3-phosphate (R01068, EC 4.1.2.13). Catalysed by fructose-bisphosphate aldolase, class I: PVX_118255.
(5) Glycerone phosphate <=> D-Glyceraldehyde 3-phosphate. D-Glyceraldehyde 3-phosphate <=> Glycerone phosphate (R01015, EC 5.3.1.1). Catalysed by triosephosphate isomerase (TIM): PVX_095295, PVX_118495.
(6) D-Glyceraldehyde 3-phosphate <=> 3-Phospho-D-glyceroyl phosphate. Reaction R01061 or R01063. No gene is listed for this step.
(7) 3-Phospho-D-glyceroyl phosphate <=> 3-Phospho-D-glycerate. ATP + 3-Phospho-D-glycerate <=> ADP + 3-Phospho-D-glyceroyl phosphate (R01512, EC 2.7.2.3). Catalysed by phosphoglycerate kinase: PVX_099535.
(8) 3-Phospho-D-glycerate <=> 2-Phospho-D-glycerate. 2-Phospho-D-glycerate <=> 3-Phospho-D-glycerate (R01518, EC 5.4.2.11). Catalysed by 2,3-bisphosphoglycerate-dependent phosphoglycerate mutase: PVX_091640.
(9) 2-Phospho-D-glycerate <=> Phosphoenolpyruvate. 2-Phospho-D-glycerate <=> Phosphoenolpyruvate + H2O (R00658, EC 4.2.1.11). Catalysed by enolase 1/2/3: PVX_095015.
(10) Phosphoenolpyruvate <=> Pyruvate. ATP + Pyruvate <=> ADP + Phosphoenolpyruvate (R00200, EC 2.7.1.40). Catalysed by pyruvate kinase: PVX_110905, PVX_114445.

Pimeloyl-ACP biosynthesis, BioC-BioH pathway, malonyl-ACP => pimeloyl-ACP (module M00572, partly present):
(1) Malonyl-[acyl-carrier protein] <=> Malonyl-[acp] methyl ester. Reaction R09543. No gene is listed for this step.
(2) Malonyl-[acp] methyl ester <=> 3-Ketoglutaryl-[acp] methyl ester. Malonyl-[acp] methyl ester + Malonyl-[acyl-carrier protein] <=> 3-Ketoglutaryl-[acp] methyl ester + CO2 + Acyl-carrier protein (R10115, EC 2.3.1.179). Catalysed by 3-oxoacyl-[acyl-carrier-protein] synthase II: PVX_114420.
(3) 3-Ketoglutaryl-[acp] methyl ester <=> 3-Hydroxyglutaryl-[acp] methyl ester. 3-Ketoglutaryl-[acp] methyl ester + NADPH + H+ <=> 3-Hydroxyglutaryl-[acp] methyl ester + NADP+ (R10116, EC 1.1.1.100). Catalysed by 3-oxoacyl-[acyl-carrier protein] reductase: PVX_099555.
(4) 3-Hydroxyglutaryl-[acp] methyl ester <=> Enoylglutaryl-[acp] methyl ester. 3-Hydroxyglutaryl-[acp] methyl ester <=> Enoylglutaryl-[acp] methyl ester + H2O (R10117, EC 4.2.1.59). Catalysed by 3-hydroxyacyl-[acyl-carrier-protein] dehydratase: PVX_116720.
(5) Enoylglutaryl-[acp] methyl ester <=> Glutaryl-[acp] methyl ester. Enoylglutaryl-[acp] methyl ester + NADPH + H+ <=> Glutaryl-[acp] methyl ester + NADP+ (R10118, EC 1.3.1.10). Catalysed by enoyl-[acyl-carrier protein] reductase I: PVX_113890.
(6) Glutaryl-[acp] methyl ester <=> 3-Ketopimeloyl-[acp] methyl ester. Glutaryl-[acp] methyl ester + Malonyl-[acyl-carrier protein] <=> 3-Ketopimeloyl-[acp] methyl ester + CO2 + Acyl-carrier protein (R10119, EC 2.3.1.179). Catalysed by 3-oxoacyl-[acyl-carrier-protein] synthase II: PVX_114420.
(7) 3-Ketopimeloyl-[acp] methyl ester <=> 3-Hydroxypimeloyl-[acp] methyl ester. 3-Ketopimeloyl-[acp] methyl ester + NADPH + H+ <=> 3-Hydroxypimeloyl-[acp] methyl ester + NADP+ (R10120, EC 1.1.1.100). Catalysed by 3-oxoacyl-[acyl-carrier protein] reductase: PVX_099555.
(8) 3-Hydroxypimeloyl-[acp] methyl ester <=> Enoylpimeloyl-[acp] methyl ester. 3-Hydroxypimeloyl-[acp] methyl ester <=> Enoylpimeloyl-[acp] methyl ester + H2O (R10121, EC 4.2.1.59). Catalysed by 3-hydroxyacyl-[acyl-carrier-protein] dehydratase: PVX_116720.
(9) Enoylpimeloyl-[acp] methyl ester <=> Pimeloyl-[acyl-carrier protein] methyl ester. Enoylpimeloyl-[acp] methyl ester + NADPH + H+ <=> Pimeloyl-[acyl-carrier protein] methyl ester + NADP+ (R10122, EC 1.3.1.10). Catalysed by enoyl-[acyl-carrier protein] reductase I: PVX_113890.
(10) Pimeloyl-[acyl-carrier protein] methyl ester <=> Pimeloyl-[acyl-carrier protein]. Reaction R09725. No gene is listed for this step.

Heme biosynthesis, plants and bacteria, glutamate => heme (module M00121, partly present):
(1) L-Glutamate <=> L-Glutamyl-tRNA(Glu). tRNA(Glu) + L-Glutamate + ATP <=> L-Glutamyl-tRNA(Glu) + Diphosphate + AMP (R05578, EC 6.1.1.17). Catalysed by glutamyl-tRNA synthetase: PVX_083355, PVX_114835.
(2) L-Glutamyl-tRNA(Glu) <=> (S)-4-Amino-5-oxopentanoate. Reaction R04109. No gene is listed for this step.
(3) (S)-4-Amino-5-oxopentanoate <=> 5-Aminolevulinate. Reaction R02272. No gene is listed for this step.
(4) 5-Aminolevulinate <=> Porphobilinogen. 2 5-Aminolevulinate <=> Porphobilinogen + 2 H2O (R00036, EC 4.2.1.24). Catalysed by porphobilinogen synthase: PVX_118480.
(5) Porphobilinogen <=> Hydroxymethylbilane. 4 Porphobilinogen + H2O <=> Hydroxymethylbilane + 4 Ammonia (R00084, EC 2.5.1.61). Catalysed by hydroxymethylbilane synthase: PVX_084510.
(6) Hydroxymethylbilane <=> Uroporphyrinogen III. Reaction R03165. No gene is listed for this step.
(7) Uroporphyrinogen III <=> Coproporphyrinogen III. Uroporphyrinogen III <=> Coproporphyrinogen III + 4 CO2 (R03197, EC 4.1.1.37). Catalysed by uroporphyrinogen decarboxylase: PVX_113530.
(8) Coproporphyrinogen III <=> Protoporphyrinogen IX. Coproporphyrinogen III + Oxygen <=> Protoporphyrinogen IX + 2 CO2 + 2 H2O (R03220, EC 1.3.3.3). Catalysed by coproporphyrinogen III oxidase: PVX_092725.
(9) Protoporphyrinogen IX <=> Protoporphyrin. Protoporphyrinogen IX + 3 Oxygen <=> Protoporphyrin + 3 Hydrogen peroxide (R03222, EC 1.3.3.4). Catalysed by protoporphyrinogen/coproporphyrinogen III oxidase: PVX_111315.
(10) Protoporphyrin <=> Heme. Protoporphyrin + Fe2+ <=> Heme + 2 H+ (R00310, EC 4.98.1.1). Catalysed by protoporphyrin/coproporphyrin ferrochelatase: PVX_115205.

C5 isoprenoid biosynthesis, non-mevalonate pathway (module M00096, partly present):
(1) D-Glyceraldehyde 3-phosphate + Pyruvate <=> 1-Deoxy-D-xylulose 5-phosphate. Pyruvate + D-Glyceraldehyde 3-phosphate <=> 1-Deoxy-D-xylulose 5-phosphate + CO2 (R05636, EC 2.2.1.7). Catalysed by 1-deoxy-D-xylulose-5-phosphate synthase: PVX_082790.
(2) 1-Deoxy-D-xylulose 5-phosphate <=> 2-C-Methyl-D-erythritol 4-phosphate. 2-C-Methyl-D-erythritol 4-phosphate + NADP+ <=> 1-Deoxy-D-xylulose 5-phosphate + NADPH + H+ (R05688, EC 1.1.1.267). Catalysed by 1-deoxy-D-xylulose-5-phosphate reductoisomerase: PVX_117100.
